One subsystem of Agrobacterium tumefaciens str. C58 (ModelSEED/ProjectNotebooks), a genome-scale metabolic model of Agrobacterium fabrum str. C58: 15 reactions and 25 genes.
The model file names no subsystems; reactions are grouped by the subsystem or pathway that their identifiers have in BiGG, VMH, KEGG or MetaCyc, so a group may be only a fragment of its pathway.

1. 4,5-Dihydro-4-oxo-5-imidazolepropanoate hydro-lyase, EC 4.2.1.49
   4-Imidazolone-5-propanoate ⇌ H2O + Urocanate  (cytosol)
   Genes: peg_3291

2. 4-imidazolone-5-propanoate amidohydrolase, EC 3.5.2.7
   H2O + 4-Imidazolone-5-propanoate → N-Formimino-L-glutamate  (cytosol)
   Genes: peg_3294

3. N-Formimino-L-glutamate iminohydrolase, EC 3.5.3.13
   H2O + N-Formimino-L-glutamate ⇌ NH3 + N-Formyl-L-glutamate  (cytosol)
   Genes: peg_3295

4. N-Formyl-L-glutamate amidohydrolase, EC 3.5.1.68
   H2O + N-Formyl-L-glutamate ⇌ Formate + L-Glutamate  (cytosol)
   Genes: peg_3292

5. 5-Amino-2-oxopentanoate:2-oxoglutarate aminotransferase, EC 2.6.1.9
   2-Oxoglutarate + L-histidinol-phosphate ⇌ L-Glutamate + imidazole acetol-phosphate  (cytosol)
   Genes: peg_1601 or peg_4184

6. 1-(5-Phospho-D-ribosyl)-ATP:pyrophosphate phosphoribosyl-transferase, EC 2.4.2.17
   PRPP + ATP → PPi + Phosphoribosyl-ATP  (cytosol)
   Genes: peg_1043 and peg_1042

7. Phosphoribosyl-ATP pyrophosphohydrolase, EC 3.6.1.31
   H2O + Phosphoribosyl-ATP → PPi + Phosphoribosyl-AMP  (cytosol)
   Genes: peg_112 and peg_648

8. 1-(5-phospho-D-ribosyl)-AMP 1,6-hydrolase, EC 3.5.4.19
   H2O + Phosphoribosyl-AMP ⇌ phosphoribosylformiminoaicar-phosphate  (cytosol)
   Genes: peg_112 and peg_648

9. N-(5'-Phospho-D-ribosylformimino)-5-amino-1-, EC 5.3.1.16
   phosphoribosylformiminoaicar-phosphate ⇌ phosphoribulosylformimino-AICAR-phosphate  (cytosol)
   Genes: peg_650

10. Imidazole-glycerol-3-phosphate synthase, EC 2.4.2.-, 4.1.3.-, 4.3.2.10
   phosphoribulosylformimino-AICAR-phosphate + L-Glutamine → D-erythro-imidazol-glycerol-phosphate + H+ + AICAR + L-Glutamate  (cytosol)
   Genes: peg_651 and peg_649

11. D-erythro-1-(Imidazol-4-yl)glycerol 3-phosphate hydro-lyase, EC 4.2.1.19
   D-erythro-imidazol-glycerol-phosphate → H2O + imidazole acetol-phosphate  (cytosol)
   Genes: peg_653

12. L-Histidinol:NAD+ oxidoreductase, EC 1.1.1.23
   L-Histidinol + NAD ⇌ NADH + L-Histidinal + H+  (cytosol)
   Genes: peg_1451

13. L-Histidinal:NAD+ oxidoreductase, EC 1.1.1.23
   H2O + L-Histidinal + NAD ⇌ L-Histidine + NADH + 2 H+  (cytosol)
   Genes: peg_1451

14. L-Histidine ammonia-lyase, EC 4.3.1.3
   L-Histidine → NH3 + Urocanate  (cytosol)
   Genes: peg_3293 or peg_3091

15. Imidazole acetaldehyde:NAD+ oxidoreductase, EC 1.2.1.3
   Imidazole acetaldehyde + H2O + NAD ⇌ NADH + 2 H+ + 4-Imidazoleacetate  (cytosol)
   Genes: peg_3313 or peg_4611 or peg_4710 or peg_3682 or peg_3815 or peg_80 or peg_506 or peg_3304

Subsystem: Histidine metabolism